Acinetobacter sp. ADP1 SEED model (ModelSEED/ProjectNotebooks): Protocatechuate branch of beta-ketoadipate pathway
Organism: Acinetobacter baylyi ADP1
4 reactions and 9 genes.

1. 4-Carboxymuconolactone carboxy-lyase, EC 4.1.1.44
   H+ + 4-Carboxymuconolactone => CO2 + 3-oxoadipate-enol-lactone  (cytosol)
   Genes: peg.1636 or peg.2175 or peg.2318

2. Protocatechuate:oxygen 3,4-oxidoreductase (decyclizing), EC 1.13.11.3
   O2 + Protocatechuate => 2 H+ + 3-Carboxy-cis,cis-muconate  (cytosol)
   Genes: peg.1637 and peg.1638

3. 2-Carboxy-2,5-dihydro-5-oxofuran-2-acetate lyase (decyclizing), EC 5.5.1.2
   4-Carboxymuconolactone <=> H+ + 3-Carboxy-cis,cis-muconate  (cytosol)
   Genes: peg.1633

4. Succinyl-CoA:acetyl-CoA C-acyltransferase, EC 2.3.1.16
   Acetyl-CoA + Succinyl-CoA <=> CoA + 3-Oxoadipyl-CoA  (cytosol)
   Genes: peg.1616 or peg.1632 or peg.866

Genes: peg.1636, peg.2175, peg.2318, peg.1637, peg.1638, peg.1633, peg.1616, peg.1632, peg.866